Cell Envelope Biosynthesis in an organism or community that the file does not name
Subsystem of SRR9220216.asm1 (Gibbons-Lab/2021_microbiome_course_data), a genome-scale metabolic model of an organism or community that the file does not name. It holds 53 reactions and 40 genes.
The model file names no subsystems; reactions are grouped by the subsystem or pathway that their identifiers have in BiGG, VMH, KEGG or MetaCyc, so a group may be only a fragment of its pathway.

1. 3-hydroxyacyl-[acyl-carrier-protein] dehydratase (n-C8:0) (3HAD80), EC 2.3.1.-, 2.3.1.85, 2.3.1.86, 4.2.1.58, 4.2.1.59, 4.2.1.61
   (R)-3-Hydroxyoctanoyl-[acyl-carrier protein] => H2O + Trans-Oct-2-enoyl-[acyl-carrier protein]  (cytosol)
   Genes: k141_230_171 or k141_28_46
   KEGG R04537; MetaNetX MNXR94888

2. Enoyl-[acyl-carrier-protein] reductase (NADH) (n-C8:0) (EAR80x), EC 2.3.1.-
   H+ + NADH + Trans-Oct-2-enoyl-[acyl-carrier protein] => NAD+ + Octanoyl-ACP (n-C8:0ACP)  (cytosol)
   Genes: k141_265_35
   MetaNetX MNXR97867

3. Fatty-acyl-ACP hydrolase (FA80ACPHi), EC 3.1.2.21
   H2O + Octanoyl-ACP (n-C8:0ACP) => Acyl carrier protein + H+ + Octanoate (n-C8:0)  (cytosol)
   Genes: k141_257_11
   MetaNetX MNXR99125

4. Acyl-[acyl-carrier-protein] synthetase  (n-C14:1) (AACPS2), EC 6.2.1.20
   Acyl carrier protein + ATP + Tetradecenoate (n-C14:1) => AMP + Diphosphate + Cis-tetradec-7-enoyl-[acyl-carrier protein] (n-C14:1)  (cytosol)
   Genes: k141_271_37 or (k141_230_50 and k141_271_37)
   MetaNetX MNXR95141

5. Fatty-acyl-ACP hydrolase (FA141ACPHi), EC 3.1.2.14
   H2O + Cis-tetradec-7-enoyl-[acyl-carrier protein] (n-C14:1) => Acyl carrier protein + H+ + Tetradecenoate (n-C14:1)  (cytosol)
   Genes: k141_13_13 or k141_257_11
   MetaNetX MNXR99093

6. Acyl-[acyl-carrier-protein] synthetase  (n-C16:1) (AACPS4)
   Acyl carrier protein + ATP + Hexadecenoate (n-C16:1) => AMP + Cis-hexadec-9-enoyl-[acyl-carrier protein] (n-C16:1) + Diphosphate  (cytosol)
   Genes: k141_271_37 or (k141_230_50 and k141_271_37)
   MetaNetX MNXR95143

7. Fatty-acyl-ACP hydrolase (FA161ACPHi), EC 3.1.2.14
   H2O + Cis-hexadec-9-enoyl-[acyl-carrier protein] (n-C16:1) => Acyl carrier protein + H+ + Hexadecenoate (n-C16:1)  (cytosol)
   Genes: k141_13_13 or k141_257_11
   MetaNetX MNXR99103

8. Acyl-[acyl-carrier-protein] synthetase  (n-C12:0) (AACPS7), EC 6.2.1.
   Acyl carrier protein + ATP + Dodecanoate (n-C12:0) => AMP + Dodecanoyl-ACP (n-C12:0ACP) + Diphosphate  (cytosol)
   Genes: k141_271_37 or (k141_230_50 and k141_271_37)
   MetaNetX MNXR95146

9. Fatty-acyl-ACP hydrolase (FA120ACPHi), EC 3.1.2.21
   Dodecanoyl-ACP (n-C12:0ACP) + H2O => Acyl carrier protein + Dodecanoate (n-C12:0) + H+  (cytosol)
   Genes: k141_13_13 or k141_257_11
   MetaNetX MNXR99087

10. Acyl-[acyl-carrier-protein] synthetase  (n-C8:0) (AACPS9), EC 6.2.1.
   Acyl carrier protein + ATP + Octanoate (n-C8:0) => AMP + Octanoyl-ACP (n-C8:0ACP) + Diphosphate  (cytosol)
   Genes: k141_271_37 or (k141_230_50 and k141_271_37)
   MetaNetX MNXR95148

11. Enoyl-[acyl-carrier-protein] reductase (NADPH) (n-C8:0) (EAR80y), EC 2.3.1.86
   H+ + NADPH + Trans-Oct-2-enoyl-[acyl-carrier protein] => NADP+ + Octanoyl-ACP (n-C8:0ACP)  (cytosol)
   Genes: k141_265_35
   MetaNetX MNXR97868

12. D-alanine-D-alanine ligase (reversible) (ALAALAr), EC 6.3.2.4
   2 D-Alanine + ATP <=> ADP + D-Alanyl-D-alanine + H+ + Phosphate  (cytosol)
   Genes: k141_252_32 or k141_283_20
   Rhea 11224, 11225; KEGG R01150; MetaNetX MNXR95678

13. UDP-N-acetylmuramoyl-L-alanyl-D-glutamyl-meso-2,6-diaminopimeloyl-D-alanyl-D-alanine synthetase (UGMDDS), EC 6.3.2.10
   D-Alanyl-D-alanine + ATP + UDP-N-acetylmuramoyl-L-alanyl-D-gamma-glutamyl-meso-2,6-diaminopimelate => ADP + H+ + Phosphate + UDP-N-acetylmuramoyl-L-alanyl-D-glutamyl-meso-2,6-diaminopimeloyl-D-alanyl-D-alanine  (cytosol)
   Genes: k141_283_26
   MetaNetX MNXR105094

14. Phospho-N-acetylmuramoyl-pentapeptide-transferase (meso-2,6-diaminopimelate) (PAPPT3), EC 2.7.8.13
   Undecaprenyl phosphate + UDP-N-acetylmuramoyl-L-alanyl-D-glutamyl-meso-2,6-diaminopimeloyl-D-alanyl-D-alanine => Undecaprenyl-diphospho-N-acetylmuramoyl-L-alanyl-D-glutamyl-meso-2,6-diaminopimeloyl-D-alanyl-D-alanine + UMP  (cytosol)
   Genes: k141_283_25
   MetaNetX MNXR102373

15. UDP-N-acetylglucosamine-N-acetylmuramyl-(pentapeptide)pyrophosphoryl-undecaprenol N-acetylglucosamine transferase (UAGPT3), EC 2.4.1.227
   UDP-N-acetyl-D-glucosamine + Undecaprenyl-diphospho-N-acetylmuramoyl-L-alanyl-D-glutamyl-meso-2,6-diaminopimeloyl-D-alanyl-D-alanine => H+ + Undecaprenyl-diphospho-N-acetylmuramoyl-(N-acetylglucosamine)-L-ala-D-glu-meso-2,6-diaminopimeloyl-D-ala-D-ala + UDP  (cytosol)
   Genes: k141_283_22
   Rhea 31227, 31228; KEGG R05032, R06174; MetaNetX MNXR139325

16. Ethanolamine ammonia-lyase (ETHAAL), EC 4.3.1.7
   Ethanolamine => Acetaldehyde + Ammonium  (cytosol)
   Genes: k141_259_38 or (k141_259_37 and k141_259_38)
   Rhea 15313, 15314; KEGG R00749; MetaNetX MNXR97968

17. Fatty-acid-CoA ligase (decanoate transport via vectoral Co-A coupling) (FACOAL100t2pp)
   ATP [cytosol] + CoA [cytosol] + Decanoate (n-C10:0) [periplasm] + H+ [periplasm] => AMP [cytosol] + Decanoyl-CoA (n-C10:0CoA) [cytosol] + H+ [cytosol] + Diphosphate [cytosol]
   Genes: k141_119_112 or k141_119_6 or k141_122_76
   MetaNetX MNXR99142

18. Fatty-acid-CoA thioesterase (decanoate) (FACOAE100), EC 3.1.2.2
   Decanoyl-CoA (n-C10:0CoA) + H2O => CoA + Decanoate (n-C10:0) + H+  (cytosol)
   Genes: k141_254_9
   MetaNetX MNXR99127

19. Fatty-acid-CoA ligase (dodecanoate transport via vectoral Co-A coupling) (FACOAL120t2pp)
   ATP [cytosol] + CoA [cytosol] + Dodecanoate (n-C12:0) [periplasm] + H+ [periplasm] => AMP [cytosol] + Dodecanoyl-CoA (n-C12:0CoA) [cytosol] + H+ [cytosol] + Diphosphate [cytosol]
   Genes: k141_119_112 or k141_119_6 or k141_122_76
   MetaNetX MNXR99144

20. Fatty-acid-CoA thioesterase (dodecanoate) (FACOAE120), EC 3.1.2.2
   Dodecanoyl-CoA (n-C12:0CoA) + H2O => CoA + Dodecanoate (n-C12:0) + H+  (cytosol)
   Genes: k141_254_9
   MetaNetX MNXR99128

21. Fatty-acid-CoA ligase (tetradecanoate transport via vectoral Co-A coupling) (FACOAL140t2pp)
   ATP [cytosol] + CoA [cytosol] + H+ [periplasm] + Tetradecanoate (n-C14:0) [periplasm] => AMP [cytosol] + H+ [cytosol] + Diphosphate [cytosol] + Tetradecanoyl-CoA (n-C14:0CoA) [cytosol]
   Genes: k141_119_112 or k141_119_6 or k141_122_76
   MetaNetX MNXR99147

22. Fatty-acid-CoA thioesterase (tetradecanoate) (FACOAE140), EC 3.1.2.2
   H2O + Tetradecanoyl-CoA (n-C14:0CoA) => CoA + H+ + Tetradecanoate (n-C14:0)  (cytosol)
   Genes: k141_254_9
   MetaNetX MNXR99129

23. Fatty-acid-CoA ligase (tetradecenoate transport via vectoral Co-A coupling) (FACOAL141t2pp)
   ATP [cytosol] + CoA [cytosol] + H+ [periplasm] + Tetradecenoate (n-C14:1) [periplasm] => AMP [cytosol] + H+ [cytosol] + Diphosphate [cytosol] + Tetradecenoyl-CoA (n-C14:1CoA) [cytosol]
   Genes: k141_119_112 or k141_119_6 or k141_122_76
   MetaNetX MNXR99149

24. Fatty-acid-CoA thioesterase (tetradecenoate) (FACOAE141)
   H2O + Tetradecenoyl-CoA (n-C14:1CoA) => CoA + H+ + Tetradecenoate (n-C14:1)  (cytosol)
   Genes: k141_254_9
   MetaNetX MNXR99130

25. Fatty-acid-CoA ligase (hexadecanoate transport via vectoral Co-A coupling) (FACOAL160t2pp)
   ATP [cytosol] + CoA [cytosol] + H+ [periplasm] + Hexadecanoate (n-C16:0) [periplasm] => AMP [cytosol] + H+ [cytosol] + Palmitoyl-CoA (n-C16:0CoA) [cytosol] + Diphosphate [cytosol]
   Genes: k141_119_112 or k141_119_6 or k141_122_76
   Rhea 51716, 51717; MetaNetX MNXR99155

26. Fatty-acid-CoA thioesterase (hexadecanoate) (FACOAE160), EC 3.1.2.2, 3.1.2.22
   H2O + Palmitoyl-CoA (n-C16:0CoA) => CoA + H+ + Hexadecanoate (n-C16:0)  (cytosol)
   Genes: k141_254_9
   Rhea 16645, 16646; KEGG R01274; MetaNetX MNXR99131

27. Fatty-acid-CoA ligase (hexadecenoate transport via vectoral Co-A coupling) (FACOAL161t2pp)
   ATP [cytosol] + CoA [cytosol] + H+ [periplasm] + Hexadecenoate (n-C16:1) [periplasm] => AMP [cytosol] + H+ [cytosol] + Hexadecenoyl-CoA (n-C16:1CoA) [cytosol] + Diphosphate [cytosol]
   Genes: k141_119_112 or k141_119_6 or k141_122_76
   MetaNetX MNXR99158

28. Fatty-acid-CoA thioesterase (hexadecenoate) (FACOAE161)
   H2O + Hexadecenoyl-CoA (n-C16:1CoA) => CoA + H+ + Hexadecenoate (n-C16:1)  (cytosol)
   Genes: k141_254_9
   MetaNetX MNXR99132

29. Fatty-acid-CoA ligase (octadecanoate transport via vectoral Co-A coupling) (FACOAL180t2pp)
   ATP [cytosol] + CoA [cytosol] + H+ [periplasm] + Octadecanoate (n-C18:0) [periplasm] => AMP [cytosol] + H+ [cytosol] + Diphosphate [cytosol] + Stearoyl-CoA (n-C18:0CoA) [cytosol]
   Genes: k141_119_112 or k141_119_6 or k141_122_76
   Rhea 51720, 51721; MetaNetX MNXR99167

30. Fatty-acid-CoA thioesterase (octadecanoate) (FACOAE180), EC 3.1.2.2
   H2O + Stearoyl-CoA (n-C18:0CoA) => CoA + H+ + Octadecanoate (n-C18:0)  (cytosol)
   Genes: k141_254_9
   Rhea 30139, 30140; KEGG R08174; MetaNetX MNXR99133

31. Fatty-acid-CoA ligase (octadecenoate transport via vectoral Co-A coupling) (FACOAL181t2pp)
   ATP [cytosol] + CoA [cytosol] + H+ [periplasm] + Octadecenoate (n-C18:1) [periplasm] => AMP [cytosol] + H+ [cytosol] + Octadecenoyl-CoA (n-C18:1CoA) [cytosol] + Diphosphate [cytosol]
   Genes: k141_119_112 or k141_119_6 or k141_122_76
   MetaNetX MNXR99173

32. Fatty-acid-CoA thioesterase (octadecenoate) (FACOAE181)
   H2O + Octadecenoyl-CoA (n-C18:1CoA) => CoA + H+ + Octadecenoate (n-C18:1)  (cytosol)
   Genes: k141_254_9
   MetaNetX MNXR99134

33. Fatty-acid-CoA ligase (hexanoate transport via vectoral Co-A coupling) (FACOAL60t2pp)
   ATP [cytosol] + CoA [cytosol] + H+ [periplasm] + Hexanoate (n-C6:0) [periplasm] => AMP [cytosol] + H+ [cytosol] + Hexanoyl-CoA (n-C6:0CoA) [cytosol] + Diphosphate [cytosol]
   Genes: k141_119_112 or k141_119_6 or k141_122_76
   MetaNetX MNXR99204

34. Fatty-acid-CoA thioesterase (hexanoate) (FACOAE60)
   H2O + Hexanoyl-CoA (n-C6:0CoA) => CoA + H+ + Hexanoate (n-C6:0)  (cytosol)
   Genes: k141_254_9
   MetaNetX MNXR99139

35. Fatty-acid-CoA ligase (octanoate transport via vectoral Co-A coupling) (FACOAL80t2pp)
   ATP [cytosol] + CoA [cytosol] + H+ [periplasm] + Octanoate (n-C8:0) [periplasm] => AMP [cytosol] + H+ [cytosol] + Octanoyl-CoA (n-C8:0CoA) [cytosol] + Diphosphate [cytosol]
   Genes: k141_119_112 or k141_119_6 or k141_122_76
   Rhea 51824, 51825; MetaNetX MNXR99206

36. Fatty-acid-CoA thioesterase (octanoate) (FACOAE80)
   H2O + Octanoyl-CoA (n-C8:0CoA) => CoA + H+ + Octanoate (n-C8:0)  (cytosol)
   Genes: k141_254_9
   Rhea 30143, 30144; MetaNetX MNXR99140

37. Glucosamine-1-phosphate N-acetyltransferase (G1PACT), EC 2.3.1.157, 2.3.1.4
   Acetyl-CoA + D-Glucosamine 1-phosphate => N-Acetyl-D-glucosamine 1-phosphate + CoA + H+  (cytosol)
   Genes: k141_22_17
   MetaNetX MNXR99841

38. UDP-N-acetylglucosamine diphosphorylase (UAGDP), EC 2.7.7.23
   N-Acetyl-D-glucosamine 1-phosphate + H+ + UTP => Diphosphate + UDP-N-acetyl-D-glucosamine  (cytosol)
   Genes: k141_22_17
   MetaNetX MNXR105033

39. UDP-N-acetylglucosamine 1-carboxyvinyltransferase (UAGCVT), EC 2.5.1.7
   Phosphoenolpyruvate + UDP-N-acetyl-D-glucosamine => Phosphate + UDP-N-acetyl-3-O-(1-carboxyvinyl)-D-glucosamine  (cytosol)
   Genes: k141_84_34
   Rhea 18681, 18682; KEGG R00660; MetaNetX MNXR105032

40. UDP-N-acetylenolpyruvoylglucosamine reductase (UAPGR), EC 1.3.1.98
   H+ + NADPH + UDP-N-acetyl-3-O-(1-carboxyvinyl)-D-glucosamine => NADP+ + UDP-N-acetylmuramate  (cytosol)
   Genes: k141_18_1 or k141_42_46
   Rhea 12248, 12249; KEGG R03192; MetaNetX MNXR141027

41. UDP-N-acetylmuramoyl-L-alanine synthetase (UAMAS), EC 6.3.2.8
   L-Alanine + ATP + UDP-N-acetylmuramate => ADP + H+ + Phosphate + UDP-N-acetylmuramoyl-L-alanine  (cytosol)
   Genes: k141_233_19 or k141_283_21
   Rhea 23372, 23373; KEGG R03193; MetaNetX MNXR141024

42. UDP-N-acetylmuramoyl-L-alanyl-D-glutamate synthetase (UAMAGS), EC 6.3.2.9
   ATP + D-Glutamate + UDP-N-acetylmuramoyl-L-alanine => ADP + H+ + Phosphate + UDP-N-acetylmuramoyl-L-alanyl-D-glutamate  (cytosol)
   Genes: k141_283_24
   Rhea 16429, 16430; KEGG R02783; MetaNetX MNXR105038

43. UDP-N-acetylmuramoyl-L-alanyl-D-glutamyl-meso-2,6-diaminopimelate synthetase (UAAGDS), EC 6.3.2.13
   Meso-2,6-Diaminoheptanedioate + ATP + UDP-N-acetylmuramoyl-L-alanyl-D-glutamate => ADP + H+ + Phosphate + UDP-N-acetylmuramoyl-L-alanyl-D-gamma-glutamyl-meso-2,6-diaminopimelate  (cytosol)
   Genes: k141_283_27
   MetaNetX MNXR105013

44. UTP-glucose-1-phosphate uridylyltransferase (irreversible) (GALUi), EC 2.7.7.64, 2.7.7.9
   D-Glucose 1-phosphate + H+ + UTP => Diphosphate + UDPglucose  (cytosol)
   Genes: k141_189_53 or k141_40_3 or (k141_189_50 and k141_40_3)
   Rhea 19889, 19890; KEGG R00289; MetaNetX MNXR143121

45. Glutamine-fructose-6-phosphate transaminase (GF6PTA), EC 2.6.1.16
   D-Fructose 6-phosphate + L-Glutamine => D-Glucosamine 6-phosphate + L-Glutamate  (cytosol)
   Genes: k141_22_18
   MetaNetX MNXR100107

46. Phosphoglucosamine mutase (PGAMT), EC 5.4.2.10
   D-Glucosamine 1-phosphate <=> D-Glucosamine 6-phosphate  (cytosol)
   Genes: k141_84_47
   Rhea 23424, 23425; KEGG R02060; MetaNetX MNXR102526

47. Glutamate racemase (GLUR), EC 5.1.1.3
   D-Glutamate <=> L-Glutamate  (cytosol)
   Genes: k141_9_74
   Rhea 12813, 12814; KEGG R00260; MetaNetX MNXR100288

48. Myo-inositol 1-phosphatase (MI1PP), EC 3.1.3.25
   H2O + 1D-myo-Inositol 1-phosphate => Myo-Inositol + Phosphate  (cytosol)
   Genes: k141_21_18 or k141_277_12
   Rhea 27670, 27671; KEGG R01185; MetaNetX MNXR101570

49. Undecaprenyl-diphosphatase (UDCPDP)
   H2O + Undecaprenyl diphosphate => H+ + Phosphate + Undecaprenyl phosphate  (cytosol)
   Genes: k141_103_97 or k141_265_24 or k141_64_22
   Rhea 17069, 17070; MetaNetX MNXR105042

50. Undecaprenyl-diphosphatase (periplasm) (UDCPDPex)
   H2O + Undecaprenyl diphosphate => H+ + Phosphate + Undecaprenyl phosphate  (extracellular space)
   Genes: k141_64_22
   Rhea 17069, 17070; MetaNetX MNXR105042

51. GDP-mannose mannosyl hydrolase (GDPMNH)
   GDP-D-mannose + H2O => GDP + H+ + D-Mannose  (cytosol)
   Genes: k141_189_41
   Rhea 28102, 28103; MetaNetX MNXR100091

52. GDP-mannose phyrophosphatase (GDPMNP), EC 3.6.1.-, 3.6.1.21
   GDP-D-mannose + H2O => GMP + 2 H+ + D-Mannose 1-phosphate  (cytosol)
   Genes: k141_128_8
   Rhea 27978, 27979; KEGG R00881; MetaNetX MNXR100092

53. Mannose-1-phosphate guanylyltransferase (GDP) (MAN1PT2), EC 2.7.7.22
   GDP + H+ + D-Mannose 1-phosphate => GDP-D-mannose + Phosphate  (cytosol)
   Genes: k141_189_43 or k141_189_53
   Rhea 12905, 12906; KEGG R00883; MetaNetX MNXR101376